One subsystem of EMBL GEMs Robinsoniella peoriensis WT, a genome-scale metabolic model of Robinsoniella peoriensis WT: 4 reactions and 6 genes.
The model file names no subsystems; reactions are grouped by the subsystem or pathway that their identifiers have in BiGG, VMH, KEGG or MetaCyc, so a group may be only a fragment of its pathway.

reaction | equation | compartment | EC | gene rule | PMID
Glycine C acetyltransferase  irreversible | L-2-Amino-3-oxobutanoate + CoA => Acetyl-CoA + Glycine | cytosol | 2.3.1.37 | WP_044297485.1 | -
HSDx | L-Homoserine + NAD+ <=> L-Aspartate 4-semialdehyde + H+ + NADH | cytosol | 1.1.1.3 | WP_027293854.1 or WP_044297855.1 | -
L-allo-Threonine Aldolase | L-Allo-threonine => Acetaldehyde + Glycine | cytosol | 4.1.2.5 | WP_027293598.1 or WP_052377867.1 | -
Threonine aldolase | L-Threonine => Acetaldehyde + Glycine | cytosol | 4.1.2.5 | WP_027293598.1 or WP_044293080.1 or WP_052377867.1 | -

Subsystem: Glycine, serine, alanine, and threonine metabolism